Ubiquinone and other terpenoid-quinone biosynthesis in Ligilactobacillus salivarius
Subsystem of Lactobacillus salivarius strain DSM 20554 (Tjmoutinho/Lactobacillus), a genome-scale metabolic model of Ligilactobacillus salivarius. It holds 12 reactions and 6 genes.
The model file names no subsystems; reactions are grouped by the subsystem or pathway that their identifiers have in BiGG, VMH, KEGG or MetaCyc, so a group may be only a fragment of its pathway.

1. L-Tyrosine:2-oxoglutarate aminotransferase, EC 2.6.1.1, 2.6.1.5, 2.6.1.57
   2-Oxoglutarate + L-Tyrosine <=> L-Glutamate + p-hydroxyphenylpyruvate  (cytosol)
   Genes: (1624__SBML_DOT:SBML_DOT__peg_._1236 or 1624__SBML_DOT:SBML_DOT__peg_._1756 or 1624__SBML_DOT:SBML_DOT__peg_._516) or 1624__SBML_DOT:SBML_DOT__peg_._1839

2. O-Succinylbenzoate:CoA ligase (AMP-forming), EC 6.2.1.26
   ATP + CoA + Succinylbenzoate <=> PPi + AMP + H+ + Succinylbenzoyl-CoA  (cytosol)
   Genes: 1624__SBML_DOT:SBML_DOT__peg_._784

3. 4-(2-carboxyphenyl)-4-oxobutanoyl-CoA dehydratase (cyclizing), EC 4.1.3.36
   H+ + Succinylbenzoyl-CoA => H2O + 1,4-Dihydroxy-2-naphthoyl-CoA  (cytosol)
   Genes: 1624__SBML_DOT:SBML_DOT__peg_._783

4. rxn03397_c, EC 2.1.1.201
   S-Adenosyl-L-methionine + 2-Octaprenyl-6-methoxy-1,4-benzoquinone => S-Adenosyl-homocysteine + H+ + 2-Octaprenyl-3-methyl-6-methoxy-1,4-benzoquinone  (cytosol)

5. 2-Octaprenyl-3-methyl-6-methoxy-1,4-benzoquinone ,NADPH2:oxygen oxidoreductase, EC 1.14.13.-
   NADPH + O2 + H+ + 2-Octaprenyl-3-methyl-6-methoxy-1,4-benzoquinone => H2O + NADP + 2-Octaprenyl-3-methyl-5-hydroxy-6-methoxy-1,4-benzoquinone  (cytosol)

6. 3-demethylubiquinone-9 3-o-methyltransferase, EC 2.1.1.64
   S-Adenosyl-L-methionine + 2-Octaprenyl-3-methyl-5-hydroxy-6-methoxy-1,4-benzoquinone => S-Adenosyl-homocysteine + H+ + Ubiquinone-8  (cytosol)

7. Chorismate hydroxymutase, EC 5.4.4.2, 5.4.99.6
   Isochorismate => Chorismate  (cytosol)

8. chorismate pyruvate-lyase (4-hydroxybenzoate-forming), EC 4.1.3.40
   Chorismate => Pyruvate + 4-Hydroxybenzoate  (cytosol)

9. all-trans-octaprenyl-diphosphate:4-hydroxybenzoate 3-octaprenyltransferase, EC 2.5.1.-, 2.5.1.39
   4-Hydroxybenzoate + Farnesylfarnesylgeraniol => PPi + H+ + 3-Octaprenyl-4-hydroxybenzoate  (cytosol)

10. 3-octaprenyl-4-hydroxybenzoate carboxy-lyase, EC 4.1.1.-
   H+ + 3-Octaprenyl-4-hydroxybenzoate => CO2 + 2-Octaprenylphenol  (cytosol)

11. S-adenosyl-L-methionine:3-(all-trans-octaprenyl)benzene-1,2-diol 2-O-methyltransferase, EC 2.1.1.222
   S-Adenosyl-L-methionine + 2-Octaprenyl-6-hydroxyphenol => S-Adenosyl-homocysteine + H+ + 2-Octaprenyl-6-methoxyphenol  (cytosol)

12. (1R,6R)-6-hydroxy-2-succinylcyclohexa-2,4-diene-1-carboxylate hydrolyase (2-succinylbenzoate-forming), EC 4.2.1.113
   H2O + Succinylbenzoate => SHCHC  (cytosol)

Genes: 1624__SBML_DOT:SBML_DOT__peg_._1236, 1624__SBML_DOT:SBML_DOT__peg_._1756, 1624__SBML_DOT:SBML_DOT__peg_._516, 1624__SBML_DOT:SBML_DOT__peg_._1839, 1624__SBML_DOT:SBML_DOT__peg_._783, 1624__SBML_DOT:SBML_DOT__peg_._784